Nitrobacter winogradskyi Nb-255 SEED model (ModelSEED/ProjectNotebooks): Reactions with no subsystem (part 1 of 3)
Organism: Nitrobacter winogradskyi
447 reactions and 280 genes.

reaction | equation | compartment | EC | gene rule | PMID
Lysophospholipase L2 (2-acylglycerophosphoethanolamine, n-C18:0) | H2O + 2-Acyl-sn-glycero-3-phosphoethanolamine (n-C18:0) ⇌ H+ + Glycerophosphoethanolamine + ocdca_C18H35O2 | cytosol | 3.1.1.5 | peg.2754 | -
Lysophospholipase L2 (2-acylglycerophosphoethanolamine, n-C16:1) | H2O + 2-Acyl-sn-glycero-3-phosphoethanolamine hexadec-9-enoyl ⇌ H+ + Glycerophosphoethanolamine + hexadecenoate | cytosol | 3.1.1.5 | peg.2754 | -
Lysophospholipase L1 (2-acylglycerophosphoethanolamine, n-C16:0) (periplasm) | H2O + 1-Acyl-sn-glycero-3-phosphoethanolamine hexadecanoyl ⇌ H+ + Palmitate + Glycerophosphoethanolamine | cytosol | 3.1.1.5 | peg.2754 | -
Lysophospholipase L2 (2-acylglycerophosphoethanolamine, n-C16:0) | H2O + 2-Acyl-sn-glycero-3-phosphoethanolamine (n-C16:0) ⇌ H+ + Palmitate + Glycerophosphoethanolamine | cytosol | 3.1.1.5 | peg.2754 | -
Lysophospholipase L1 (2-acylglycerophosphotidate, n-C16:0) (periplasm) | H2O + 1-hexadecanoyl-sn-glycerol 3-phosphate ⇌ H+ + Glycerol-3-phosphate + Palmitate | cytosol | 3.1.1.5 | peg.2754 | -
glycerol-3-phosphate acyltransferase (C14:1) | Glycerol-3-phosphate + Tetradecenoyl-ACP → ACP + 1-tetradec-7-enoyl-sn-glycerol 3-phosphate | cytosol | 2.3.1.15 | peg.1381 and peg.1405 | -
2-methylpropionyl-CoA:[acyl-carrier-protein] transferase | Isobutyryl-CoA + ACP ⇌ CoA + isobutyryl-ACP | cytosol | 2.3.1.0 | peg.1311 | -
2-methylpropionyl-ACP:malonyl-[acyl-carrier-protein] C-acyltransferase (decarboxylating) | H+ + Malonyl-acyl-carrierprotein- + isobutyryl-ACP → CO2 + ACP + 4-methyl-3-oxo-pentanoyl-ACP | cytosol | 2.3.1.0 | peg.1307 and peg.1406 | -
2-methylbutanoyl-CoA:[acyl-carrier-protein] transferase | 2-Methylbutyryl-CoA + ACP ⇌ CoA + 2-methylbutyryl-ACP | cytosol | 2.3.1.0 | peg.1311 | -
4-methyl-3-oxo-hexanoyl-ACP:malonyl-[acyl-carrier-protein] C-acyltransferase (decarboxylating) | H+ + Malonyl-acyl-carrierprotein- + 2-methylbutyryl-ACP → CO2 + ACP + 4-methyl-3-oxo-hexanoyl-ACP | cytosol | 2.3.1.0 | peg.1307 and peg.1406 | -
3-methylbutanoyl-CoA:[acyl-carrier-protein] transferase | Isovaleryl-CoA + ACP ⇌ CoA + isovaleryl-ACP | cytosol | 2.3.1.0 | peg.1311 | -
3-methylbutanoyl-ACP:malonyl-[acyl-carrier-protein] C-acyltransferase (decarboxylating) | H+ + Malonyl-acyl-carrierprotein- + isovaleryl-ACP → CO2 + ACP + 5-methyl-3-oxo-hexanoyl-ACP | cytosol | 2.3.1.0 | peg.1307 and peg.1406 | -
14-methyl-pentadecanoyl-ACP:[acyl-carrier-protein] transferase | CoA + 14-methyl-pentadecanoyl-ACP ⇌ fa6coa + ACP | cytosol | 2.3.1.0 | peg.1311 | -
isohexadecanoyl-glycerol-3-phosphate O-acyltransferase | Glycerol-3-phosphate + fa6coa → CoA + 1-isohexadecanoyl-sn-glycerol 3-phosphate | cytosol | 2.3.1.15 | peg.1381 and peg.1405 | -
12-methyl-tridecanoyl-ACP:[acyl-carrier-protein] transferase | CoA + 12-methyl-tridecanoyl-ACP ⇌ fa1coa + ACP | cytosol | 2.3.1.0 | peg.1311 | -
isotetradecanoyl-glycerol-3-phosphate O-acyltransferase | Glycerol-3-phosphate + fa1coa → CoA + 1-isotetradecanoyl-sn-glycerol 3-phosphate | cytosol | 2.3.1.15 | peg.1381 and peg.1405 | -
tetradecanoyl-ACP:[acyl-carrier-protein] transferase | CoA + Myristoyl-ACP ⇌ Myristoyl-CoA + ACP | cytosol | 2.3.1.1 | peg.1311 | -
myristoyl-glycerol-3-phosphate O-acyltransferase | Glycerol-3-phosphate + Myristoyl-CoA → CoA + 1-tetradecanoyl-sn-glycerol 3-phosphate | cytosol | 2.3.1.15 | peg.1381 and peg.1405 | -
Lysophospholipase L1 (2-acylglycerophosphotidate, n-C14:0) (periplasm) | H2O + 1-tetradecanoyl-sn-glycerol 3-phosphate ⇌ H+ + Glycerol-3-phosphate + Myristic acid | cytosol | 3.1.1.5 | peg.2754 | -
glycerol-3-phosphate acyltransferase (C12:0) | Glycerol-3-phosphate + Dodecanoyl-ACP → ACP + 1-dodecanoyl-sn-glycerol 3-phosphate | cytosol | 2.3.1.15 | peg.1381 and peg.1405 | -
hexadecanoyl-ACP:[acyl-carrier-protein] transferase | CoA + hexadecanoyl-acp ⇌ Palmitoyl-CoA + ACP | cytosol | 2.3.1.2 | peg.1311 | -
palmitoyl-glycerol-3-phosphate O-acyltransferase | Glycerol-3-phosphate + Palmitoyl-CoA → CoA + 1-hexadecanoyl-sn-glycerol 3-phosphate | cytosol | 2.3.1.15 | peg.1381 and peg.1405 | -
13-methyl-tetra-decanoyl-ACP:[acyl-carrier-protein] transferase | CoA + 13-methyl-tetra-decanoyl-ACP ⇌ fa3coa + ACP | cytosol | 2.3.1.0 | peg.1311 | -
isopentadecanoyl-glycerol-3-phosphate O-acyltransferase | Glycerol-3-phosphate + fa3coa → CoA + 1-isopentadecanoyl-sn-glycerol 3-phosphate | cytosol | 2.3.1.15 | peg.1381 and peg.1405 | -
14-methyl-hexa-decanoyl-ACP:[acyl-carrier-protein] transferase | CoA + 14-methyl-hexa-decanoyl-ACP ⇌ fa12coa + ACP | cytosol | 2.3.1.0 | peg.1311 | -
anteisoheptadecanoyl-glycerol-3-phosphate O-acyltransferase | Glycerol-3-phosphate + fa12coa → CoA + 1-anteisoheptadecanoyl-sn-glycerol 3-phosphate | cytosol | 2.3.1.15 | peg.1381 and peg.1405 | -
anteisoheptadecanoyl-1-acylglycerol-3-phosphate O-acyltransferase | fa12coa + 1-anteisoheptadecanoyl-sn-glycerol 3-phosphate → CoA + 1,2-dianteisoheptadecanoyl-sn-glycerol 3-phosphate | cytosol | 2.3.1.51 | INITIAL GAP FILLING | -
anteisoheptadecanoyl-phosphatidate cytidylyltransferase | CTP + 1,2-dianteisoheptadecanoyl-sn-glycerol 3-phosphate ⇌ PPi + CDP-1,2-dianteisoheptadecanoylglycerol | cytosol | 2.7.7.41 | peg.2045 | -
anteisoheptadecanoyl-CDPdiacylglycerol-serine O-phosphatidyltransferase | L-Serine + CDP-1,2-dianteisoheptadecanoylglycerol → CMP + H+ + Dianteisoheptadecanoylphosphatidylserine | cytosol | 2.7.8.8 | peg.1997 | -
anteisoheptadecanoyl-phosphatidylserine decarboxylase | 2 H+ + Dianteisoheptadecanoylphosphatidylserine ⇌ CO2 + Dianteisoheptadecanoylphosphatidylethanolamine | cytosol | 4.1.1.65 | peg.1996 | -
anteisoheptadecanoyl-CDPdiacylglycerol:sn-glycerol-3-phosphate 3-phosphatidyltransferase | Glycerol-3-phosphate + CDP-1,2-dianteisoheptadecanoylglycerol ⇌ CMP + Dianteisoheptadecanoylphosphatidylglycerophosphate | cytosol | 2.7.8.5 | peg.2425 | -
12-methyl-tetra-decanoyl-ACP:[acyl-carrier-protein] transferase | CoA + 12-methyl-tetra-decanoyl-ACP ⇌ fa4coa + ACP | cytosol | 2.3.1.0 | peg.1311 | -
anteisopentadecanoyl-glycerol-3-phosphate O-acyltransferase | Glycerol-3-phosphate + fa4coa → CoA + 1-anteisopentadecanoyl-sn-glycerol 3-phosphate | cytosol | 2.3.1.15 | peg.1381 and peg.1405 | -
15-methyl-hexa-decanoyl-ACP:[acyl-carrier-protein] transferase | CoA + 15-methyl-hexa-decanoyl-ACP ⇌ fa11coa + ACP | cytosol | 2.3.1.0 | peg.1311 | -
isoheptadecanoyl-glycerol-3-phosphate O-acyltransferase | Glycerol-3-phosphate + fa11coa → CoA + 1-isoheptadecanoyl-sn-glycerol 3-phosphate | cytosol | 2.3.1.15 | peg.1381 and peg.1405 | -
isoheptadecanoyl-1-acylglycerol-3-phosphate O-acyltransferase | fa11coa + 1-isoheptadecanoyl-sn-glycerol 3-phosphate → CoA + 1,2-diisoheptadecanoyl-sn-glycerol 3-phosphate | cytosol | 2.3.1.51 | INITIAL GAP FILLING | -
isoheptadecanoyl-phosphatidate cytidylyltransferase | CTP + 1,2-diisoheptadecanoyl-sn-glycerol 3-phosphate ⇌ PPi + CDP-1,2-diisoheptadecanoylglycerol | cytosol | 2.7.7.41 | peg.2045 | -
isoheptadecanoyl-CDPdiacylglycerol:sn-glycerol-3-phosphate 3-phosphatidyltransferase | Glycerol-3-phosphate + CDP-1,2-diisoheptadecanoylglycerol ⇌ CMP + Diisoheptadecanoylphosphatidylglycerophosphate | cytosol | 2.7.8.5 | peg.2425 | -
isoheptadecanoyl-CDPdiacylglycerol-serine O-phosphatidyltransferase | L-Serine + CDP-1,2-diisoheptadecanoylglycerol → CMP + H+ + Diisoheptadecanoylphosphatidylserine | cytosol | 2.7.8.8 | peg.1997 | -
isoheptadecanoyl-phosphatidylserine decarboxylase | 2 H+ + Diisoheptadecanoylphosphatidylserine ⇌ CO2 + Diisoheptadecanoylphosphatidylethanolamine | cytosol | 4.1.1.65 | peg.1996 | -
stearyl-ACP:[acyl-carrier-protein] transferase | CoA + Octodecanoyl-ACP ⇌ strcoa + ACP | cytosol | 2.3.1.3 | peg.1311 | -
stearoyl-glycerol-3-phosphate O-acyltransferase | Glycerol-3-phosphate + strcoa → CoA + 1-octadecanoyl-sn-glycerol 3-phosphate | cytosol | 2.3.1.15 | peg.1381 and peg.1405 | -
Lysophospholipase L1 (2-acylglycerophosphotidate, n-C18:0) (periplasm) | H2O + 1-octadecanoyl-sn-glycerol 3-phosphate ⇌ H+ + Glycerol-3-phosphate + ocdca_C18H35O2 | cytosol | 3.1.1.5 | peg.2754 | -
Phosphatidylglycerol synthase (n-C16:1) | Glycerol-3-phosphate + CDP-1,2-dihexadec-9-enoylglycerol ⇌ CMP + Phosphatidylglycerophosphate dihexadec-9-enoyl | cytosol | 2.7.8.5 | peg.2425 | -
Lysophospholipase L1 (2-acylglycerophosphotidate, n-C16:1) (periplasm) | H2O + 1-hexadec-9-enoyl-sn-glycerol 3-phosphate ⇌ H+ + Glycerol-3-phosphate + hexadecenoate | cytosol | 3.1.1.5 | peg.2754 | -
Lysophospholipase L2 (2-acylglycerophosphotidate, n-C18:1) | H2O + 2-octadec-11-enoyl-sn-glycerol 3-phosphate ⇌ H+ + Glycerol-3-phosphate + octadecenoate | cytosol | 3.1.1.5 | peg.2754 | -
Lysophospholipase L2 (2-acylglycerophosphotidate, n-C14:1) | H2O + 2-tetradec-7-enoyl-sn-glycerol 3-phosphate ⇌ H+ + Glycerol-3-phosphate + tetradecenoate | cytosol | 3.1.1.5 | peg.2754 | -
Phosphatidylglycerol synthase (n-C18:0) | Glycerol-3-phosphate + CDP-1,2-dioctadecanoylglycerol ⇌ CMP + Phosphatidylglycerophosphate dioctadecanoyl | cytosol | 2.7.8.5 | peg.2425 | -
glycerol-3-phosphate acyltransferase (C18:0) | Glycerol-3-phosphate + Octadecanoyl-ACP → ACP + 1-octadecanoyl-sn-glycerol 3-phosphate | cytosol | 2.3.1.15 | peg.1381 and peg.1405 | -
[Acyl-carrier-protein] 4'-pantetheine-phosphohydrolase | H2O + ACP ⇌ Phosphopantetheine + apo-ACP | cytosol | 3.1.4.14 | GAP FILLING | -
Lysophospholipase L1 (2-acylglycerophosphotidate, n-C18:0) (periplasm) | H2O + 1-octadecanoyl-sn-glycerol 3-phosphate ⇌ H+ + Glycerol-3-phosphate + ocdca | cytosol | 3.1.1.5 | peg.2754 | -
glycerol-3-phosphate acyltransferase (C14:0) | Glycerol-3-phosphate + Myristoyl-ACP → ACP + 1-tetradecanoyl-sn-glycerol 3-phosphate | cytosol | 2.3.1.15 | peg.1381 and peg.1405 | -
Glycerophosphodiester phosphodiesterase (Glycerophosphoglycerol) | H2O + Glycerophosphoglycerol ⇌ Glycerol-3-phosphate + Glycerol | cytosol | 3.1.4.46 | peg.1467 | -
Lysophospholipase L2 (2-acylglycerophosphotidate, n-C14:0) | H2O + 2-tetradecanoyl-sn-glycerol 3-phosphate ⇌ H+ + Glycerol-3-phosphate + Myristic acid | cytosol | 3.1.1.5 | peg.2754 | -
anteisopentadecanoyl-CDPdiacylglycerol:sn-glycerol-3-phosphate 3-phosphatidyltransferase | Glycerol-3-phosphate + CDP-1,2-dianteisopentadecanoylglycerol ⇌ CMP + Dianteisopentadecanoylphosphatidylglycerophosphate | cytosol | 2.7.8.5 | peg.2425 | -
glycerol-3-phosphate dehydrogenase (demethylmenaquinone-8) | Glycerol-3-phosphate + 2-Demethylmenaquinone 8 → Glycerone-phosphate + 2-Demethylmenaquinol 8 | cytosol | 1.1.99.5 | peg.3000 | -
D-Fructose 1-phosphate D-glyceraldehyde-3-phosphate-lyase | D-fructose-1-phosphate ⇌ Glycerone-phosphate + D-Glyceraldehyde | cytosol | 4.1.2.13 | peg.2295 | -
fumarate reductase | Fumarate + 2-Demethylmenaquinol 8 ⇌ Succinate + 2-Demethylmenaquinone 8 | cytosol | 1.3.99.1 | peg.2877 and peg.2878 and peg.2879 and peg.2880 | -
fumarate reductase | Fumarate + Menaquinol 8 ⇌ Succinate + Menaquinone 8 | cytosol | 1.3.99.1 | peg.2877 and peg.2878 and peg.2879 and peg.2880 | -
succinate dehydrogenase (irreversible) | Succinate + Ubiquinone-8 ⇌ Fumarate + Ubiquinol-8 | cytosol | 1.3.99.1 | peg.2877 and peg.2878 and peg.2879 and peg.2880 | -
Nitrate reductase (Menaquinol-8) | 2 H+ [cytosol] + Nitrate [cytosol] + Menaquinol 8 [cytosol] ⇌ H2O [cytosol] + 2 H+ [extracellular] + Nitrite [cytosol] + Menaquinone 8 [cytosol] | several | - | (peg.1009 and peg.1013 and peg.1014 and peg.1015) or (peg.348) or (peg.89) | -
ammonium-hydroxide:NADP+ oxidoreductase | 3 NADH + 5 H+ + Nitrite → 2 H2O + 3 NAD + NH3 | cytosol | 1.7.1.4 | (peg.348) or (peg.89) | -
Nitrate reductase (Ubiquinol-8) | 2 H+ [cytosol] + Nitrate [cytosol] + Ubiquinol-8 [cytosol] ⇌ H2O [cytosol] + 2 H+ [extracellular] + Nitrite [cytosol] + Ubiquinone-8 [cytosol] | several | 1.7.99.4 | peg.1009 and peg.1013 and peg.1014 and peg.1015 | -
ammonium-hydroxide:NAD(P)+ oxidoreductase | 3 NADPH + 5 H+ + Nitrite → 2 H2O + 3 NADP + NH3 | cytosol | 1.7.1.4 | (peg.348) or (peg.89) | -
nitrite transport in via proton symport | H+ [extracellular] + Nitrite [extracellular] ⇌ H+ [cytosol] + Nitrite [cytosol] | several | - | peg.1016 | -
Glycolate oxidase | Glycolate + Menaquinone 8 → Glyoxalate + Menaquinol 8 | cytosol | - | peg.2502 and peg.2503 and peg.2504 | -
Glycolate oxidase | Glycolate + Ubiquinone-8 ⇌ Glyoxalate + Ubiquinol-8 | cytosol | - | peg.2502 and peg.2503 and peg.2504 | -
cytochrome oxidase bd (menaquinol-8: 2 protons) | 0.5 O2 [cytosol] + 2 H+ [cytosol] + Menaquinol 8 [cytosol] → H2O [cytosol] + 2 H+ [extracellular] + Menaquinone 8 [cytosol] | several | - | (peg.1004 and peg.1005) or (peg.2559 and peg.2579) or (peg.2877) | -
glycerol-3-phosphate dehydrogenase (menaquinone-8) | Glycerol-3-phosphate + Menaquinone 8 → Glycerone-phosphate + Menaquinol 8 | cytosol | 1.1.99.5 | peg.3000 | -
dihydroorotic acid (menaquinone-8) | S-Dihydroorotate + Menaquinone 8 → Orotate + Menaquinol 8 | cytosol | 1.3.3.1 | peg.155 | -
Orotidine-5'-phosphate:pyrophosphate phosphoribosyltransferase | PRPP + Orotate → PPi + Orotidylic acid | cytosol | 2.4.2.10 | peg.623 | -
Orotidine-5'-phosphate carboxy-lyase | H+ + Orotidylic acid → CO2 + UMP | cytosol | 4.1.1.23 | peg.2156 | -
ATP:nucleoside-phosphate phosphotransferase | ATP + UMP ⇌ ADP + UDP | cytosol | 2.7.4.4 | peg.2048 | -
UDPMurAc(oyl-L-Ala-D-gamma-Glu-L-Lys-D-Ala-D-Ala):undecaprenyl- | Undecaprenylphosphate + UDPMurAc(oyl-L-Ala-D-gamma-Glu-L-Lys-D-Ala-D-Ala) ⇌ UMP + MurAc(oyl-L-Ala-D-gamma-Glu-L-Lys-D-Ala-D-Ala)-diphospho- undecaprenol | cytosol | 2.7.8.13 | peg.867 | -
UDPMurAc(oyl-L-Ala-D-gamma-Glu-L-Lys-D-Ala-D-Ala):undecaprenyl- | Undecaprenylphosphate + UDP-N-acetylmuramoyl-L-alanyl-D-glutamyl-6-carboxy-L-lysyl-D-alanyl- D-alanine ⇌ UMP + Undecaprenyl-diphospho-N-acetylmuramoyl-L-alanyl-D-glutamyl-meso-2-6-diaminopimeloyl-D-alanyl-D-alanine | cytosol | 2.7.8.13 | peg.867 | -
UDP-N-acetylglucosamine-N-acetylmuramyl-(pentapeptide)pyrophosphoryl-undecaprenol N-acetylglucosamine transferase | UDP-N-acetylglucosamine + Undecaprenyl-diphospho-N-acetylmuramoyl-L-alanyl-D-glutamyl-meso-2-6-diaminopimeloyl-D-alanyl-D-alanine ⇌ UDP + Undecaprenyl-diphospho-N-acetylmuramoyl--N-acetylglucosamine-L-ala-D-glu-meso-2-6-diaminopimeloyl-D-ala-D-ala | cytosol | 2.4.1.227 | peg.2901 | -
Peptidoglycan subunit synthesis | Undecaprenyl-diphospho-N-acetylmuramoyl--N-acetylglucosamine-L-ala-D-glu-meso-2-6-diaminopimeloyl-D-ala-D-ala + Peptidoglycan polymer (n-1 subunits) ⇌ Bactoprenyl diphosphate + Peptidoglycan polymer (n subunits) | cytosol | - | peg.1417 | -
Undecaprenyl-diphospho-N-acetylmuramoyl-(N-acetylglucosamine)- | ATP + NH3 + Undecaprenyl-diphospho-N-acetylmuramoyl--N-acetylglucosamine-L-ala-D-glu-meso-2-6-diaminopimeloyl-D-ala-D-ala → ADP + Phosphate + H+ + Undecaprenyl-diphospho-N-acetylmuramoyl-(N-acetylglucosamine)-L-alanyl-D-glutaminyl-meso-2,6-diaminopimeloyl-D-alanyl-D-alanine | cytosol | 6.3.1.2 | peg.1106 | -
UDP-N-acetylglucosamine-N-acetylmuramyl-(pentapeptide)pyrophosphoryl-undecaprenol N-acetylglucosamine transferase | UDP-N-acetylglucosamine + MurAc(oyl-L-Ala-D-gamma-Glu-L-Lys-D-Ala-D-Ala)-diphospho- undecaprenol ⇌ UDP + Undecaprenyl-diphospho-N-acetylmuramoyl-(N-acetylglucosamine)-L-alanyl-gamma-D-glutamyl-L-lysyl-D-alanyl-D-alanine | cytosol | 2.4.1.227 | peg.2901 | -
Undecaprenyl-diphospho-N-acetylmuramoyl-(N-acetylglucosamine)- | ATP + NH3 + Undecaprenyl-diphospho-N-acetylmuramoyl-(N-acetylglucosamine)-L-alanyl-gamma-D-glutamyl-L-lysyl-D-alanyl-D-alanine → ADP + Phosphate + H+ + Undecaprenyl-diphospho-N-acetylmuramoyl-(N-acetylglucosamine)-L-alanyl-D-isoglutaminyl-L-lysyl-D-alanyl-D-alanine | cytosol | 6.3.1.2 | peg.1106 | -
Glycolate oxidase | Glycolate + 2-Demethylmenaquinone 8 → Glyoxalate + 2-Demethylmenaquinol 8 | cytosol | - | peg.2502 and peg.2503 and peg.2504 | -
S-adenosylmethione:2-demethylmenaquinone methyltransferase | S-Adenosyl-L-methionine + 2-Demethylmenaquinone 8 → S-Adenosyl-homocysteine + H+ + Menaquinone 8 | cytosol | - | peg.38 | -
Methyltransferase | S-Adenosyl-homocysteine + H+ + 5-Methyltetrahydropteroyltri-L-glutamate ⇌ S-Adenosyl-L-methionine + Tetrahydropteroyltri-L-glutamate | cytosol | 2.1.1.- | peg.2693 | -
Biotin synthase | S-Adenosyl-L-methionine + S + Dethiobiotin → L-Methionine + H+ + BIOT + 5'-Deoxyadenosine | cytosol | 2.8.1.6 | peg.713 | -
aminopeptidase | H2O + H+ + met-L-ala-L ⇌ L-Alanine + L-Methionine | cytosol | - | (peg.1297) or (peg.763) or (peg.805) | -
aminopeptidase | H2O + ala-L-Thr-L ⇌ L-Alanine + L-Threonine | cytosol | 3.4.11.2 | (peg.1297) or (peg.763) or (peg.805) | -
aminopeptidase | H2O + Ala-Leu ⇌ L-Alanine + L-Leucine | cytosol | 3.4.11.2 | (peg.1297) or (peg.763) or (peg.805) | -
Protein synthesis (B. subtilis) | 0.4928 L-Glutamate + 0.7723 Glycine + 0.5051 L-Alanine + 0.6114 L-Lysine + 0.2801 L-Aspartate + 0.3653 L-Arginine + 0.4928 L-Glutamine + 0.4091 L-Serine + 0.2145 L-Methionine + 0.1028 L-Tryptophan + 0.3329 L-Phenylalanine + 0.2097 L-Tyrosine + 0.1073 L-Cysteine + 0.6555 L-Leucine + 0.1546 L-Histidine + 0.3041 L-Proline + 0.2801 L-Asparagine + 0.5807 L-Valine + 0.3526 L-Threonine + 0.5107 L-Isoleucine ⇌ Protein | cytosol | - | peg.105 and peg.1266 and peg.131 and peg.1312 and peg.132 and peg.1333 and peg.1334 and peg.1335 and peg.1336 and peg.1337 and peg.1338 and peg.1339 and peg.1340 and peg.1341 and peg.1342 and peg.1343 and peg.1344 and peg.1345 and peg.1346 and peg.1347 and peg.1348 and peg.1350 and peg.1351 and peg.1353 and peg.1355 and peg.1373 and peg.1375 and peg.1389 and peg.1448 and peg.1462 and peg.1463 and peg.1474 and peg.1491 and peg.1512 and peg.1571 and peg.1610 and peg.1719 and peg.188 and peg.1990 and peg.2036 and peg.2049 and peg.2102 and peg.2131 and peg.2159 and peg.2215 and peg.2216 and peg.2217 and peg.2227 and peg.2228 and peg.2231 and peg.2232 and peg.2233 and peg.2234 and peg.2235 and peg.2250 and peg.24 and peg.2433 and peg.2442 and peg.2508 and peg.2509 and peg.2791 and peg.2827 and peg.2858 and peg.2863 and peg.2991 and peg.3072 and peg.3083 and peg.551 and peg.577 and peg.63 and peg.64 and peg.65 and peg.66 and peg.686 and peg.938 | -
aminopeptidase | H2O + Ala-His ⇌ L-Alanine + L-Histidine | cytosol | 3.4.11.2 | (peg.1297) or (peg.763) or (peg.805) | -
aminopeptidase | H2O + Ala-Gln ⇌ L-Alanine + L-Glutamine | cytosol | 3.4.11.2 | (peg.1297) or (peg.763) or (peg.805) | -
aminopeptidase | H2O + L-alanylglycine ⇌ Glycine + L-Alanine | cytosol | 3.4.13.18 | (peg.1297) or (peg.763) or (peg.805) | -
Gly-Try aminopeptidase | H2O + Gly-Tyr ⇌ Glycine + L-Tyrosine | cytosol | 3.4.11.2 | (peg.1297) or (peg.763) or (peg.805) | -
Gly-Phe aminopeptidase | H2O + Gly-Phe ⇌ Glycine + L-Phenylalanine | cytosol | 3.4.11.2 | (peg.1297) or (peg.763) or (peg.805) | -
aminopeptidase | H2O + gly-asp-L ⇌ Glycine + L-Aspartate | cytosol | 3.4.11.2 | (peg.1297) or (peg.763) or (peg.805) | -
Gly-Leu aminopeptidase | H2O + Gly-Leu ⇌ Glycine + L-Leucine | cytosol | 3.4.11.2 | (peg.1297) or (peg.763) or (peg.805) | -
aminopeptidase | H2O + Gly-Met ⇌ Glycine + L-Methionine | cytosol | 3.4.11.2 | (peg.1297) or (peg.763) or (peg.805) | -
Gly-Cys aminopeptidase | H2O + Gly-Cys ⇌ Glycine + L-Cysteine | cytosol | 3.4.11.2 | (peg.1297) or (peg.763) or (peg.805) | -
aminopeptidase | H2O + gly-glu-L ⇌ L-Glutamate + Glycine | cytosol | - | (peg.1297) or (peg.763) or (peg.805) | -
(5-Glutamyl)-peptide:amino-acid 5-glutamyltransferase | L-Glutamate + H+ + L-3-Cyanoalanine → H2O + CO2 + gamma-Glutamyl-3-aminopropiononitrile | cytosol | 2.3.2.2 | peg.631 | -
glutathione hydralase (periplasmic) | H2O + GSH ⇌ L-Glutamate + Cys-Gly | cytosol | 2.3.2.2 | peg.631 | -
(5-Glutamyl)-peptide:amino-acid 5-glutamyltransferase | L-Glutamate + L-3-Cyanoalanine ⇌ H2O + gamma-Glutamyl-beta-cyanoalanine | cytosol | 2.3.2.2 | peg.631 | -
aminopeptidase | H2O + ala-L-glu-L ⇌ L-Glutamate + L-Alanine | cytosol | - | (peg.1297) or (peg.763) or (peg.805) | -
4-Hydroxy-L-glutamate:2-oxoglutarate aminotransferase | 2-Oxoglutarate + 4-Hydroxy-L-glutamate ⇌ L-Glutamate + 4-Hydroxy-2-oxoglutarate | cytosol | 2.6.1.23 | (peg.1208) or (peg.2783) | -
10-Formyltetrahydrofolate:L-glutamate ligase (ADP-forming) | ATP + L-Glutamate + 10-Formyltetrahydrofolate → ADP + Phosphate + H+ + 10-Formyl-THF-L-glutamate | cytosol | 6.3.2.12 | peg.50 | -
aminopeptidase | H2O + ala-L-asp-L ⇌ L-Alanine + L-Aspartate | cytosol | 3.4.11.2 | (peg.1297) or (peg.763) or (peg.805) | -
UDP-N-acetylmuramate:L-alanine ligase (ADP-forming) | ATP + L-Alanine + UDP-MurNAc → ADP + Phosphate + H+ + UDP-N-acetylmuramoyl-L-alanine | cytosol | 6.3.2.8 | peg.2993 | -
UDP-N-acetylmuramoyl-L-alanine:D-glutamate ligase(ADP-forming) | ATP + D-Glutamate + UDP-N-acetylmuramoyl-L-alanine → ADP + Phosphate + H+ + UDP-N-acetylmuramoyl-L-alanyl-D-glutamate | cytosol | 6.3.2.9 | peg.2992 | -
L-Valine:pyruvate aminotransferase | Pyruvate + L-Valine ⇌ L-Alanine + 3-Methyl-2-oxobutanoate | cytosol | 2.6.1.66 | GAP FILLING | -
Carbamoyl-phosphate:L-aspartate carbamoyltransferase | L-Aspartate + Carbamoylphosphate → Phosphate + 2 H+ + N-Carbamoyl-L-aspartate | cytosol | 2.1.3.2 | peg.1379 | -
(S)-Dihydroorotate amidohydrolase | H2O + S-Dihydroorotate ⇌ H+ + N-Carbamoyl-L-aspartate | cytosol | 3.5.2.3 | (peg.1380) or (peg.2684) | -
L-Aspartic acid:oxygen oxidoreductase (deaminating) | H2O + O2 + L-Aspartate → NH3 + H2O2 + Oxaloacetate | cytosol | 1.4.3.2 | peg.2325 | -
L-Aspartate:ammonia ligase (AMP-forming) | ATP + NH3 + L-Aspartate → PPi + AMP + L-Asparagine | cytosol | 6.3.1.1 | GAP FILLING | -
aminopeptidase | H2O + gly-asn-L ⇌ Glycine + L-Asparagine | cytosol | 3.4.11.2 | (peg.1297) or (peg.763) or (peg.805) | -
membrane alanyl aminopeptidase | H2O + Cys-Gly ⇌ Glycine + L-Cysteine | cytosol | 3.4.11.2 | (peg.1297) or (peg.763) or (peg.805) | -
aminopeptidase | H2O + Gly-Gln ⇌ Glycine + L-Glutamine | cytosol | 3.4.13.18 | (peg.1297) or (peg.763) or (peg.805) | -
Carbon-dioxide:L-glutamine amido-ligase (ADP-forming, | H2O + 2 ATP + L-Glutamine + H2CO3 → 2 ADP + Phosphate + L-Glutamate + H+ + Carbamoylphosphate | cytosol | 6.3.5.5 | peg.2346 and peg.2373 | -
rxn05144 | L-Glutamine + Glyceraldehyde3-phosphate + D-Ribulose5-phosphate → 3 H2O + Phosphate + Pyridoxal phosphate + L-Glutamate + 2 H+ | cytosol | - | GAP FILLING | -
thiazole phosphate synthesis | ATP + L-Tyrosine + L-Cysteine + 1-deoxy-D-xylulose5-phosphate → H2O + CO2 + PPi + AMP + L-Alanine + 4-Methyl-5--2-phosphoethyl-thiazole + 4-Hydroxy-benzylalcohol | cytosol | - | (peg.1259 and peg.2365) or (peg.1263 and peg.2365) | -
L-Aspartate 1-carboxy-lyase | L-Aspartate + H+ → CO2 + beta-Alanine | cytosol | 4.1.1.11 | GAP FILLING | -
L-Citrulline:L-aspartate ligase (AMP-forming) | ATP + L-Aspartate + Citrulline ⇌ PPi + AMP + L-Argininosuccinate | cytosol | 6.3.4.5 | GAP FILLING | -
L-methionine:oxidized-thioredoxin S-oxidoreductase | H2O + L-Methionine + trdox ⇌ L-Methionine S-oxide + trdrd | cytosol | 1.8.4.13 | peg.539 | -
Ribonucleotide reductase: GDP | GDP + trdrd → H2O + dGDP + trdox | cytosol | 1.17.4.1 | peg.2690 | -
ATP:nucleoside-diphosphate phosphatransferase | ATP + dGDP ⇌ ADP + dGTP | cytosol | 2.7.4.6 | peg.1086 | -
DNA synthesis | 0.884 dATP + 0.6692 dGTP + 0.6684 dCTP + 0.8807 TTP ⇌ 3.1023 PPi + DNA | cytosol | - | (peg.107 and peg.1116 and peg.1126 and peg.119 and peg.1254 and peg.1413 and peg.1640 and peg.1714 and peg.1716 and peg.1764 and peg.1874 and peg.2050 and peg.2144 and peg.2340 and peg.2551 and peg.2636 and peg.838) or (peg.107 and peg.1116 and peg.1126 and peg.119 and peg.1254 and peg.1413 and peg.1640 and peg.1714 and peg.1716 and peg.1764 and peg.1874 and peg.2144 and peg.2340 and peg.2551 and peg.2636 and peg.2939 and peg.838) | -
Ribonucleotide reductase: ADP | ADP + trdrd → H2O + dADP + trdox | cytosol | 1.17.4.1 | peg.2690 | -
guanylate kinase (GMP:dATP) | dATP + GMP ⇌ GDP + dADP | cytosol | 2.7.4.8 | peg.1304 | -
ATP:nucleoside-diphosphate phosphatransferase | ATP + dADP ⇌ ADP + dATP | cytosol | 2.7.4.6 | peg.1086 | -
2'-Deoxycytidine diphosphate:oxidized-thioredoxin 2'-oxidoreductase | CDP + trdrd → H2O + dCDP + trdox | cytosol | 1.17.4.1 | peg.2690 | -
2'-Deoxyuridine 5'-diphosphate:oxidized-thioredoxin | UDP + trdrd → H2O + dUDP + trdox | cytosol | 1.17.4.1 | peg.2690 | -
ATP:dTMP phosphotransferase | ATP + dUMP ⇌ ADP + dUDP | cytosol | 2.7.4.4 | peg.2048 | -
hydrogen peroxide reductase (thioredoxin) | H2O2 + trdrd → 2 H2O + trdox | cytosol | 1.11.1.- | peg.49 | -
3-demethylubiquinone-9 3-o-methyltransferase | S-Adenosyl-L-methionine + 2-Octaprenyl-3-methyl-5-hydroxy-6-methoxy-1,4-benzoquinone ⇌ S-Adenosyl-homocysteine + Ubiquinone-8 | cytosol | 2.1.1.64 | peg.850 | -
Phosphatidylglycerol synthase (n-C18:1) | Glycerol-3-phosphate + CDP-1,2-dioctadec-11-enoylglycerol ⇌ CMP + Phosphatidylglycerophosphate dioctadec-11-enoyl | cytosol | 2.7.8.5 | peg.2425 | -
Phosphatidylglycerol synthase (n-C14:0) | Glycerol-3-phosphate + CDP-1,2-ditetradecanoylglycerol ⇌ CMP + Phosphatidylglycerophosphate ditetradecanoyl | cytosol | 2.7.8.5 | peg.2425 | -
Lysophospholipase L2 (2-acylglycerophosphotidate, n-C12:0) | H2O + 2-dodecanoyl-sn-glycerol 3-phosphate ⇌ H+ + Glycerol-3-phosphate + ddca | cytosol | 3.1.1.5 | peg.2754 | -
isohexadecanoyl-CDPdiacylglycerol:sn-glycerol-3-phosphate 3-phosphatidyltransferase | Glycerol-3-phosphate + CDP-1,2-diisohexadecanoylglycerol ⇌ CMP + Diisohexadecanoylphosphatidylglycerophosphate | cytosol | 2.7.8.5 | peg.2425 | -
glycerol-3-phosphate dehydrogenase (ubiquinone-8) | Glycerol-3-phosphate + Ubiquinone-8 → Glycerone-phosphate + Ubiquinol-8 | cytosol | 1.1.99.5 | peg.3000 | -
Phosphatidylglycerol synthase (n-C12:0) | Glycerol-3-phosphate + CDP-1,2-didodecanoylglycerol ⇌ CMP + Phosphatidylglycerophosphate didodecanoyl | cytosol | 2.7.8.5 | peg.2425 | -
isotetradecanoyl-CDPdiacylglycerol:sn-glycerol-3-phosphate 3-phosphatidyltransferase | Glycerol-3-phosphate + CDP-1,2-diisotetradecanoylglycerol ⇌ CMP + Diisotetradecanoylphosphatidylglycerophosphate | cytosol | 2.7.8.5 | peg.2425 | -
Lysophospholipase L1 (2-acylglycerophosphotidate, n-C14:1) (periplasm) | H2O + 1-tetradec-7-enoyl-sn-glycerol 3-phosphate ⇌ H+ + Glycerol-3-phosphate + tetradecenoate | cytosol | 3.1.1.5 | peg.2754 | -
glycerol-3-phosphate acyltransferase (C16:1) | Glycerol-3-phosphate + Hexadecenoyl-ACP → ACP + 1-hexadec-9-enoyl-sn-glycerol 3-phosphate | cytosol | 2.3.1.15 | peg.1381 and peg.1405 | -
Lysophospholipase L2 (2-acylglycerophosphotidate, n-C16:1) | H2O + 2-hexadec-9-enoyl-sn-glycerol 3-phosphate ⇌ H+ + Glycerol-3-phosphate + hexadecenoate | cytosol | 3.1.1.5 | peg.2754 | -
isopentadecanoyl-CDPdiacylglycerol:sn-glycerol-3-phosphate 3-phosphatidyltransferase | Glycerol-3-phosphate + CDP-1,2-diisopentadecanoylglycerol ⇌ CMP + Diisopentadecanoylphosphatidylglycerophosphate | cytosol | 2.7.8.5 | peg.2425 | -
Lysophospholipase L1 (2-acylglycerophosphotidate, n-C12:0) (periplasm) | H2O + 1-dodecanoyl-sn-glycerol 3-phosphate ⇌ H+ + Glycerol-3-phosphate + ddca | cytosol | 3.1.1.5 | peg.2754 | -